# Biosynthesis of amino acids - Vreelandella aquamarina Althf1
KEGG pathway haxi01230
Organism: Vreelandella aquamarina Althf1 (Prokaryotes > Bacteria > other Gammaproteobacteria > Vreelandella)
Genes are placed on KEGG's reference pathway by orthology. The organism may not use every step.
Class: Pathway map

This map presents a modular architecture of the biosynthesis pathways of twenty amino acids, which may be viewed as consisting of the core part and its extensions. The core part is the KEGG module for conversion of three-carbon compounds from glyceraldehyde-3P to pyruvate, together with the pathways around serine and glycine. This KEGG module is the most conserved one in the KEGG MODULE database and is found in almost all the completely sequenced genomes. The extensions are the pathways containing the reaction modules RM001, RM033, RM032, and RM002 for biosynthesis of branched-chain amino acids (left) and basic amino acids (bottom), and the pathways for biosynthesis of histidine and aromatic amino acids (top right). It is interesting to note that the so-called essential amino acids that cannot be synthesized in human and other organisms generally appear in these extensions. Furthermore, the bottom extension of basic amino acids appears to be most divergent containing multiple pathways for lysine biosynthesis and multiple gene sets for arginine biosynthesis.

## Valine/isoleucine biosynthesis, pyruvate => valine / 2-oxobutanoate => isoleucine (module M00019, complete in this genome)
1. Pyruvate => (S)-2-Acetolactate. (S)-2-Acetolactate + CO2 <=> 2 Pyruvate (R00226, EC 2.2.1.6). Catalysed by acetolactate synthase I/II/III large subunit: HAALTHF_16870n, HAALTHF_17900n, HAALTHF_17910n; acetolactate synthase I/III small subunit: ilvH (HAALTHF_17920n).
2. (S)-2-Acetolactate <=> 3-Hydroxy-3-methyl-2-oxobutanoic acid (R05071, EC 1.1.1.86). Catalysed by ketol-acid reductoisomerase: HAALTHF_17950n.
3. 3-Hydroxy-3-methyl-2-oxobutanoic acid => (R)-2,3-Dihydroxy-3-methylbutanoate. (R)-2,3-Dihydroxy-3-methylbutanoate + NADP+ <=> 3-Hydroxy-3-methyl-2-oxobutanoic acid + NADPH + H+ (R04440, EC 1.1.1.86). Catalysed by ketol-acid reductoisomerase: HAALTHF_17950n.
Alternative to steps 2-3: (S)-2-Acetolactate => (R)-2,3-Dihydroxy-3-methylbutanoate. (R)-2,3-Dihydroxy-3-methylbutanoate + NADP+ <=> (S)-2-Acetolactate + NADPH + H+ (R04439, EC 1.1.1.86). Catalysed by ketol-acid reductoisomerase: HAALTHF_17950n.
4. (R)-2,3-Dihydroxy-3-methylbutanoate => 3-Methyl-2-oxobutanoic acid. (R)-2,3-Dihydroxy-3-methylbutanoate <=> 3-Methyl-2-oxobutanoic acid + H2O (R04441, EC 4.2.1.9). Catalysed by dihydroxy-acid dehydratase: HAALTHF_26470n, HAALTHF_28700n.
5. 3-Methyl-2-oxobutanoic acid <=> L-Valine. L-Valine + 2-Oxoglutarate <=> 3-Methyl-2-oxobutanoic acid + L-Glutamate (R01214, EC 2.6.1.42). Catalysed by branched-chain amino acid aminotransferase: HAALTHF_00900n.
6. New starting compound: 2-Oxobutanoate => (S)-2-Aceto-2-hydroxybutanoate. Pyruvate + 2-Oxobutanoate <=> (S)-2-Aceto-2-hydroxybutanoate + CO2 (R08648, EC 2.2.1.6). Catalysed by acetolactate synthase I/II/III large subunit: HAALTHF_16870n, HAALTHF_17900n, HAALTHF_17910n; acetolactate synthase I/III small subunit: ilvH.
7. (S)-2-Aceto-2-hydroxybutanoate <=> (R)-3-Hydroxy-3-methyl-2-oxopentanoate (R05069, EC 1.1.1.86). Catalysed by ketol-acid reductoisomerase: HAALTHF_17950n.
8. (R)-3-Hydroxy-3-methyl-2-oxopentanoate => (R)-2,3-Dihydroxy-3-methylpentanoate. (R)-2,3-Dihydroxy-3-methylpentanoate + NADP+ <=> (R)-3-Hydroxy-3-methyl-2-oxopentanoate + NADPH + H+ (R05068, EC 1.1.1.86). Catalysed by ketol-acid reductoisomerase: HAALTHF_17950n.
9. (R)-2,3-Dihydroxy-3-methylpentanoate => (S)-3-Methyl-2-oxopentanoic acid. (R)-2,3-Dihydroxy-3-methylpentanoate <=> (S)-3-Methyl-2-oxopentanoic acid + H2O (R05070, EC 4.2.1.9). Catalysed by dihydroxy-acid dehydratase: HAALTHF_26470n, HAALTHF_28700n.
10. (S)-3-Methyl-2-oxopentanoic acid <=> L-Isoleucine. L-Isoleucine + 2-Oxoglutarate <=> (S)-3-Methyl-2-oxopentanoic acid + L-Glutamate (R02199, EC 2.6.1.42). Catalysed by branched-chain amino acid aminotransferase: HAALTHF_00900n.

## Lysine biosynthesis, succinyl-DAP pathway, aspartate => lysine (module M00016, complete in this genome)
1. L-Aspartate => 4-Phospho-L-aspartate. ATP + L-Aspartate <=> ADP + 4-Phospho-L-aspartate (R00480, EC 2.7.2.4). Catalysed by aspartate kinase: HAALTHF_52840n, HAALTHF_52850n.
2. 4-Phospho-L-aspartate => L-Aspartate 4-semialdehyde. L-Aspartate 4-semialdehyde + Orthophosphate + NADP+ <=> 4-Phospho-L-aspartate + NADPH + H+ (R02291, EC 1.2.1.11). Catalysed by aspartate-semialdehyde dehydrogenase: HAALTHF_34400n.
3. L-Aspartate 4-semialdehyde => (2S,4S)-4-Hydroxy-2,3,4,5-tetrahydrodipicolinate. L-Aspartate 4-semialdehyde + Pyruvate <=> (2S,4S)-4-Hydroxy-2,3,4,5-tetrahydrodipicolinate + H2O (R10147, EC 4.3.3.7). Catalysed by 4-hydroxy-tetrahydrodipicolinate synthase: HAALTHF_19740n.
4. (2S,4S)-4-Hydroxy-2,3,4,5-tetrahydrodipicolinate => 2,3,4,5-Tetrahydrodipicolinate. 2,3,4,5-Tetrahydrodipicolinate + NAD+ + H2O <=> (2S,4S)-4-Hydroxy-2,3,4,5-tetrahydrodipicolinate + NADH + H+ (R04198, EC 1.17.1.8). Catalysed by 4-hydroxy-tetrahydrodipicolinate reductase: dapB (HAALTHF_04120n). Alternatively: 2,3,4,5-Tetrahydrodipicolinate + NADP+ + H2O <=> (2S,4S)-4-Hydroxy-2,3,4,5-tetrahydrodipicolinate + NADPH + H+ (R04199, EC 1.17.1.8). Catalysed by 4-hydroxy-tetrahydrodipicolinate reductase: dapB.
5. 2,3,4,5-Tetrahydrodipicolinate => N-Succinyl-2-L-amino-6-oxoheptanedioate. Succinyl-CoA + 2,3,4,5-Tetrahydrodipicolinate + H2O <=> CoA + N-Succinyl-2-L-amino-6-oxoheptanedioate (R04365, EC 2.3.1.117). Catalysed by 2,3,4,5-tetrahydropyridine-2,6-dicarboxylate N-succinyltransferase: dapD (HAALTHF_01590n).
6. N-Succinyl-2-L-amino-6-oxoheptanedioate => N-Succinyl-LL-2,6-diaminoheptanedioate. N-Succinyl-LL-2,6-diaminoheptanedioate + 2-Oxoglutarate <=> N-Succinyl-2-L-amino-6-oxoheptanedioate + L-Glutamate (R04475, EC 2.6.1.17). Catalysed by acetylornithine/N-succinyldiaminopimelate aminotransferase: argD (HAALTHF_24880n), HAALTHF_54370n; N-succinyldiaminopimelate aminotransferase: HAALTHF_01570n.
7. N-Succinyl-LL-2,6-diaminoheptanedioate => LL-2,6-Diaminoheptanedioate. N-Succinyl-LL-2,6-diaminoheptanedioate + H2O <=> Succinate + LL-2,6-Diaminoheptanedioate (R02734, EC 3.5.1.18). Catalysed by succinyl-diaminopimelate desuccinylase: HAALTHF_01610n.
8. LL-2,6-Diaminoheptanedioate <=> meso-2,6-Diaminoheptanedioate (R02735, EC 5.1.1.7). Catalysed by diaminopimelate epimerase: HAALTHF_11380n.
9. meso-2,6-Diaminoheptanedioate => L-Lysine. meso-2,6-Diaminoheptanedioate <=> L-Lysine + CO2 (R00451, EC 4.1.1.20). Catalysed by diaminopimelate decarboxylase: lysA (HAALTHF_11370n).

## Shikimate pathway, phosphoenolpyruvate + erythrose-4P => chorismate (module M00022, complete in this genome)
1. Phosphoenolpyruvate + D-Erythrose 4-phosphate => 2-Dehydro-3-deoxy-D-arabino-heptonate 7-phosphate. Phosphoenolpyruvate + D-Erythrose 4-phosphate + H2O <=> 2-Dehydro-3-deoxy-D-arabino-heptonate 7-phosphate + Orthophosphate (R01826, EC 2.5.1.54). Catalysed by 3-deoxy-7-phosphoheptulonate synthase: aroF-2 (HAALTHF_01100n), HAALTHF_33530n.
2. 2-Dehydro-3-deoxy-D-arabino-heptonate 7-phosphate => 3-Dehydroquinate. 2-Dehydro-3-deoxy-D-arabino-heptonate 7-phosphate <=> 3-Dehydroquinate + Orthophosphate (R03083, EC 4.2.3.4). Catalysed by 3-dehydroquinate synthase: aroB (HAALTHF_54070n).
3. 3-Dehydroquinate => 3-Dehydroshikimate. 3-Dehydroquinate <=> 3-Dehydroshikimate + H2O (R03084, EC 4.2.1.10). Catalysed by 3-dehydroquinate dehydratase II: aroQ (HAALTHF_11200n).
4. 3-Dehydroshikimate => Shikimate. Shikimate + NADP+ <=> 3-Dehydroshikimate + NADPH + H+ (R02413, EC 1.1.1.25). Catalysed by shikimate dehydrogenase: HAALTHF_00160n, HAALTHF_00170n.
5. Shikimate => Shikimate 3-phosphate. ATP + Shikimate <=> ADP + Shikimate 3-phosphate (R02412, EC 2.7.1.71). Catalysed by shikimate kinase: HAALTHF_54080n.
6. Shikimate 3-phosphate => 5-O-(1-Carboxyvinyl)-3-phosphoshikimate. Phosphoenolpyruvate + Shikimate 3-phosphate <=> Orthophosphate + 5-O-(1-Carboxyvinyl)-3-phosphoshikimate (R03460, EC 2.5.1.19). Catalysed by cyclohexadieny/prephenate dehydrogenase / 3-phosphoshikimate 1-carboxyvinyltransferase: HAALTHF_39130n.
7. 5-O-(1-Carboxyvinyl)-3-phosphoshikimate => Chorismate. 5-O-(1-Carboxyvinyl)-3-phosphoshikimate <=> Chorismate + Orthophosphate (R01714, EC 4.2.3.5). Catalysed by chorismate synthase: HAALTHF_46670n.

## Histidine biosynthesis, PRPP => histidine (module M00026, complete in this genome)
1. 5-Phospho-alpha-D-ribose 1-diphosphate => 1-(5-Phospho-D-ribosyl)-ATP. 1-(5-Phospho-D-ribosyl)-ATP + Diphosphate <=> ATP + 5-Phospho-alpha-D-ribose 1-diphosphate (R01071, EC 2.4.2.17). Catalysed by ATP phosphoribosyltransferase: hisG (HAALTHF_32090n); ATP phosphoribosyltransferase regulatory subunit: hisZ (HAALTHF_31060n).
2. 1-(5-Phospho-D-ribosyl)-ATP => Phosphoribosyl-AMP. 1-(5-Phospho-D-ribosyl)-ATP + H2O <=> Phosphoribosyl-AMP + Diphosphate (R04035, EC 3.6.1.31). Catalysed by phosphoribosyl-ATP pyrophosphohydrolase: HAALTHF_19290n.
3. Phosphoribosyl-AMP => 5-(5-Phospho-D-ribosylaminoformimino)-1-(5-phosphoribosyl)-imidazole-4-carboxamide. Phosphoribosyl-AMP + H2O <=> 5-(5-Phospho-D-ribosylaminoformimino)-1-(5-phosphoribosyl)-imidazole-4-carboxamide (R04037, EC 3.5.4.19). Catalysed by phosphoribosyl-AMP cyclohydrolase: hisI (HAALTHF_37750n).
4. 5-(5-Phospho-D-ribosylaminoformimino)-1-(5-phosphoribosyl)-imidazole-4-carboxamide <=> N-(5'-Phospho-D-1'-ribulosylformimino)-5-amino-1-(5''-phospho-D-ribosyl)-4-imidazolecarboxamide (R04640, EC 5.3.1.16). Catalysed by phosphoribosylformimino-5-aminoimidazole carboxamide ribotide isomerase: hisA (HAALTHF_18090n).
5. N-(5'-Phospho-D-1'-ribulosylformimino)-5-amino-1-(5''-phospho-D-ribosyl)-4-imidazolecarboxamide => D-erythro-1-(Imidazol-4-yl)glycerol 3-phosphate. N-(5'-Phospho-D-1'-ribulosylformimino)-5-amino-1-(5''-phospho-D-ribosyl)-4-imidazolecarboxamide + L-Glutamine <=> D-erythro-1-(Imidazol-4-yl)glycerol 3-phosphate + 1-(5'-Phosphoribosyl)-5-amino-4-imidazolecarboxamide + L-Glutamate (R04558, EC 4.3.2.10). Catalysed by imidazole glycerol-phosphate synthase subunit HisF: hisF1 (HAALTHF_18080n); imidazole glycerol-phosphate synthase subunit HisH: hisH (HAALTHF_18100n).
6. D-erythro-1-(Imidazol-4-yl)glycerol 3-phosphate => 3-(Imidazol-4-yl)-2-oxopropyl phosphate. D-erythro-1-(Imidazol-4-yl)glycerol 3-phosphate <=> 3-(Imidazol-4-yl)-2-oxopropyl phosphate + H2O (R03457, EC 4.2.1.19). Catalysed by imidazoleglycerol-phosphate dehydratase: hisB (HAALTHF_18110n).
7. 3-(Imidazol-4-yl)-2-oxopropyl phosphate => L-Histidinol phosphate. L-Histidinol phosphate + 2-Oxoglutarate <=> 3-(Imidazol-4-yl)-2-oxopropyl phosphate + L-Glutamate (R03243, EC 2.6.1.9). Catalysed by histidinol-phosphate aminotransferase: hisC (HAALTHF_17980n), HAALTHF_54840n.
8. L-Histidinol phosphate => L-Histidinol. Reaction R03013. No gene is listed for this step.
9. L-Histidinol => L-Histidinal. L-Histidinol + NAD+ <=> L-Histidinal + NADH + H+ (R03012, EC 1.1.1.23). Catalysed by histidinol dehydrogenase: HAALTHF_32110n.
10. L-Histidinal => L-Histidine. L-Histidinal + H2O + NAD+ <=> L-Histidine + NADH + H+ (R01163, EC 1.1.1.23). Catalysed by histidinol dehydrogenase: HAALTHF_32110n.

## Tryptophan biosynthesis, chorismate => tryptophan (module M00023, complete in this genome)
1. Chorismate => Anthranilate. Chorismate + Ammonia <=> Anthranilate + Pyruvate + H2O (R00985, EC 4.1.3.27). Catalysed by anthranilate synthase component I: HAALTHF_33910n; anthranilate synthase component II: HAALTHF_33900n, HAALTHF_45730n. Alternatively: Chorismate + L-Glutamine <=> Anthranilate + Pyruvate + L-Glutamate (R00986, EC 4.1.3.27). Catalysed by anthranilate synthase component I: HAALTHF_33910n; anthranilate synthase component II: HAALTHF_33900n, HAALTHF_45730n.
2. Anthranilate => N-(5-Phospho-D-ribosyl)anthranilate. N-(5-Phospho-D-ribosyl)anthranilate + Diphosphate <=> Anthranilate + 5-Phospho-alpha-D-ribose 1-diphosphate (R01073, EC 2.4.2.18). Catalysed by anthranilate phosphoribosyltransferase: trpD (HAALTHF_45720n).
3. N-(5-Phospho-D-ribosyl)anthranilate <=> 1-(2-Carboxyphenylamino)-1-deoxy-D-ribulose 5-phosphate (R03509, EC 5.3.1.24). Catalysed by phosphoribosylanthranilate isomerase: HAALTHF_34440n, HAALTHF_34450n.
4. 1-(2-Carboxyphenylamino)-1-deoxy-D-ribulose 5-phosphate => Indoleglycerol phosphate. 1-(2-Carboxyphenylamino)-1-deoxy-D-ribulose 5-phosphate <=> Indoleglycerol phosphate + CO2 + H2O (R03508, EC 4.1.1.48). Catalysed by indole-3-glycerol phosphate synthase: HAALTHF_45700n.
5. Indoleglycerol phosphate => L-Tryptophan. L-Serine + Indoleglycerol phosphate <=> L-Tryptophan + D-Glyceraldehyde 3-phosphate + H2O (R02722, EC 4.2.1.20). Catalysed by tryptophan synthase alpha chain: HAALTHF_26000n, HAALTHF_34480n, HAALTHF_34490n; tryptophan synthase beta chain: trpB (HAALTHF_25990n), HAALTHF_34460n, HAALTHF_34470n.

## Ornithine biosynthesis, glutamate => ornithine (module M00028, complete in this genome)
1. L-Glutamate => N-Acetyl-L-glutamate. Acetyl-CoA + L-Glutamate <=> CoA + N-Acetyl-L-glutamate (R00259, EC 2.3.1.1). Catalysed by glutamate N-acetyltransferase / amino-acid N-acetyltransferase: HAALTHF_32630n; amino-acid N-acetyltransferase: HAALTHF_52250n.
2. N-Acetyl-L-glutamate => N-Acetyl-L-glutamate 5-phosphate. ATP + N-Acetyl-L-glutamate <=> ADP + N-Acetyl-L-glutamate 5-phosphate (R02649, EC 2.7.2.8). Catalysed by acetylglutamate kinase: HAALTHF_01800n, HAALTHF_01810n, HAALTHF_52260n.
3. N-Acetyl-L-glutamate 5-phosphate => N-Acetyl-L-glutamate 5-semialdehyde. N-Acetyl-L-glutamate 5-semialdehyde + Orthophosphate + NADP+ <=> N-Acetyl-L-glutamate 5-phosphate + NADPH + H+ (R03443, EC 1.2.1.38). Catalysed by N-acetyl-gamma-glutamyl-phosphate reductase: argC (HAALTHF_09560n).
4. N-Acetyl-L-glutamate 5-semialdehyde => N-Acetylornithine. N-Acetylornithine + 2-Oxoglutarate <=> N-Acetyl-L-glutamate 5-semialdehyde + L-Glutamate (R02283, EC 2.6.1.11). Catalysed by acetylornithine/N-succinyldiaminopimelate aminotransferase: argD, HAALTHF_54370n.
5. N-Acetylornithine => L-Ornithine. N-Acetylornithine + H2O <=> Acetate + L-Ornithine (R00669, EC 3.5.1.16). Catalysed by acetylornithine deacetylase: HAALTHF_05570n, HAALTHF_05580n. Alternatively: N-Acetylornithine + L-Glutamate <=> L-Ornithine + N-Acetyl-L-glutamate (R02282, EC 2.3.1.35). Catalysed by glutamate N-acetyltransferase / amino-acid N-acetyltransferase: HAALTHF_32630n.

## Glycolysis, core module involving three-carbon compounds (module M00002, complete in this genome)
1. Glycerone phosphate <=> D-Glyceraldehyde 3-phosphate. D-Glyceraldehyde 3-phosphate <=> Glycerone phosphate (R01015, EC 5.3.1.1). Catalysed by triosephosphate isomerase (TIM): tpiA (HAALTHF_04000n).
2. D-Glyceraldehyde 3-phosphate <=> 3-Phospho-D-glyceroyl phosphate. D-Glyceraldehyde 3-phosphate + Orthophosphate + NAD+ <=> 3-Phospho-D-glyceroyl phosphate + NADH + H+ (R01061, EC 1.2.1.12). Catalysed by glyceraldehyde 3-phosphate dehydrogenase (phosphorylating): HAALTHF_41100n, gap (HAALTHF_43010n).
3. 3-Phospho-D-glyceroyl phosphate <=> 3-Phospho-D-glycerate. ATP + 3-Phospho-D-glycerate <=> ADP + 3-Phospho-D-glyceroyl phosphate (R01512, EC 2.7.2.3). Catalysed by phosphoglycerate kinase: pgk (HAALTHF_08480n).
4. 3-Phospho-D-glycerate <=> 2-Phospho-D-glycerate. 2-Phospho-D-glycerate <=> 3-Phospho-D-glycerate (R01518, EC 5.4.2.12). Catalysed by 2,3-bisphosphoglycerate-independent phosphoglycerate mutase: HAALTHF_08740n.
5. 2-Phospho-D-glycerate <=> Phosphoenolpyruvate. 2-Phospho-D-glycerate <=> Phosphoenolpyruvate + H2O (R00658, EC 4.2.1.11). Catalysed by enolase 1/2/3: eno (HAALTHF_53980n).
6. Phosphoenolpyruvate => Pyruvate. ATP + Pyruvate <=> ADP + Phosphoenolpyruvate (R00200, EC 2.7.1.40). Catalysed by pyruvate kinase: HAALTHF_20710n, HAALTHF_20720n, HAALTHF_43020n, HAALTHF_43030n.

## Pentose phosphate pathway, non-oxidative phase, fructose-6P => ribose-5P (module M00007, complete in this genome)
1. D-Fructose 6-phosphate + D-Glyceraldehyde 3-phosphate <=> D-Erythrose 4-phosphate + D-Xylulose 5-phosphate (R01067, EC 2.2.1.1). Catalysed by transketolase: HAALTHF_08420n, HAALTHF_08430n, HAALTHF_12600n, HAALTHF_12620n.
2. D-Erythrose 4-phosphate + D-Fructose 6-phosphate <=> Sedoheptulose 7-phosphate + D-Glyceraldehyde 3-phosphate. Sedoheptulose 7-phosphate + D-Glyceraldehyde 3-phosphate <=> D-Erythrose 4-phosphate + D-Fructose 6-phosphate (R08575, EC 2.2.1.2). Catalysed by transaldolase: HAALTHF_44730n.
3. Sedoheptulose 7-phosphate + D-Glyceraldehyde 3-phosphate <=> D-Ribose 5-phosphate + D-Xylulose 5-phosphate (R01641, EC 2.2.1.1). Catalysed by transketolase: HAALTHF_08420n, HAALTHF_08430n, HAALTHF_12600n, HAALTHF_12620n.
4. D-Xylulose 5-phosphate <=> D-Ribulose 5-phosphate. D-Ribulose 5-phosphate <=> D-Xylulose 5-phosphate (R01529, EC 5.1.3.1). Catalysed by ribulose-phosphate 3-epimerase: rpe (HAALTHF_45850n).
5. D-Ribulose 5-phosphate <=> D-Ribose 5-phosphate. D-Ribose 5-phosphate <=> D-Ribulose 5-phosphate (R01056, EC 5.3.1.6). Catalysed by ribose 5-phosphate isomerase A: HAALTHF_08870n.

## Citrate cycle, first carbon oxidation, oxaloacetate => 2-oxoglutarate (module M00010, complete in this genome)
1. Oxaloacetate + Acetyl-CoA => Citrate. Citrate + CoA <=> Acetyl-CoA + H2O + Oxaloacetate (R00351, EC 2.3.3.1, 2.3.3.5). Catalysed by citrate synthase: HAALTHF_48060n; 2-methylcitrate synthase: HAALTHF_45290n.
2. Citrate => Isocitrate. Citrate <=> cis-Aconitate + H2O (R01325, EC 4.2.1.3). Catalysed by aconitate hydratase: HAALTHF_17700n, HAALTHF_17710n; aconitate hydratase 2 / 2-methylisocitrate dehydratase: HAALTHF_35330n. Then: Isocitrate <=> cis-Aconitate + H2O (R01900, EC 4.2.1.3). Catalysed by aconitate hydratase: HAALTHF_17700n, HAALTHF_17710n; aconitate hydratase 2 / 2-methylisocitrate dehydratase: HAALTHF_35330n. Alternatively: Citrate <=> Isocitrate (R01324, EC 4.2.1.3). Catalysed by aconitate hydratase: HAALTHF_17700n, HAALTHF_17710n; aconitate hydratase 2 / 2-methylisocitrate dehydratase: HAALTHF_35330n.
3. Isocitrate => 2-Oxoglutarate. Isocitrate + NADP+ <=> Oxalosuccinate + NADPH + H+ (R01899, EC 1.1.1.42). Catalysed by isocitrate dehydrogenase: icd_2 (HAALTHF_47410n). Then: Oxalosuccinate <=> 2-Oxoglutarate + CO2 (R00268, EC 1.1.1.42). Catalysed by isocitrate dehydrogenase: icd_2. Alternatively: Isocitrate + NADP+ <=> 2-Oxoglutarate + CO2 + NADPH + H+ (R00267, EC 1.1.1.42). Catalysed by isocitrate dehydrogenase: icd_2. Alternatively: Isocitrate + NAD+ <=> 2-Oxoglutarate + CO2 + NADH + H+ (R00709, EC 1.1.1.41). Catalysed by isocitrate dehydrogenase (NAD+): icd_1 (HAALTHF_21970n).

## Serine biosynthesis, glycerate-3P => serine (module M00020, complete in this genome)
1. 3-Phospho-D-glycerate <=> 3-Phosphonooxypyruvate. 3-Phospho-D-glycerate + NAD+ <=> 3-Phosphonooxypyruvate + NADH + H+ (R01513, EC 1.1.1.95). Catalysed by D-3-phosphoglycerate dehydrogenase / 2-oxoglutarate reductase: HAALTHF_12650n.
2. 3-Phosphonooxypyruvate <=> O-Phospho-L-serine. O-Phospho-L-serine + 2-Oxoglutarate <=> 3-Phosphonooxypyruvate + L-Glutamate (R04173, EC 2.6.1.52). Catalysed by phosphoserine aminotransferase: HAALTHF_39170n.
3. O-Phospho-L-serine => L-Serine. O-Phospho-L-serine + H2O <=> L-Serine + Orthophosphate (R00582, EC 3.1.3.3). Catalysed by phosphoserine phosphatase: HAALTHF_30450n.

## Proline biosynthesis, glutamate => proline (module M00015, complete in this genome)
1. L-Glutamate => L-Glutamyl 5-phosphate. ATP + L-Glutamate <=> ADP + L-Glutamyl 5-phosphate (R00239, EC 2.7.2.11). Catalysed by glutamate 5-kinase: HAALTHF_04650n.
2. L-Glutamyl 5-phosphate => L-Glutamate 5-semialdehyde. L-Glutamate 5-semialdehyde + Orthophosphate + NADP+ <=> L-Glutamyl 5-phosphate + NADPH + H+ (R03313, EC 1.2.1.41). Catalysed by glutamate-5-semialdehyde dehydrogenase: proA (HAALTHF_41490n).
3. L-Glutamate 5-semialdehyde => (S)-1-Pyrroline-5-carboxylate. L-Glutamate 5-semialdehyde <=> (S)-1-Pyrroline-5-carboxylate + H2O (R03314). Non-enzymatic.
4. (S)-1-Pyrroline-5-carboxylate => L-Proline. L-Proline + NADP+ <=> (S)-1-Pyrroline-5-carboxylate + NADPH + H+ (R01251, EC 1.5.1.2). Catalysed by pyrroline-5-carboxylate reductase: proC (HAALTHF_03620n).

## Arginine biosynthesis, ornithine => arginine (module M00844, complete in this genome)
1. Carbamoyl phosphate + L-Ornithine => L-Citrulline. Carbamoyl phosphate + L-Ornithine <=> Orthophosphate + L-Citrulline (R01398, EC 2.1.3.3). Catalysed by ornithine carbamoyltransferase: HAALTHF_45040n.
2. L-Citrulline + L-Aspartate => N-(L-Arginino)succinate. ATP + L-Citrulline + L-Aspartate <=> AMP + Diphosphate + N-(L-Arginino)succinate (R01954, EC 6.3.4.5). Catalysed by argininosuccinate synthase: argG (HAALTHF_39540n).
3. N-(L-Arginino)succinate => L-Arginine + Fumarate. N-(L-Arginino)succinate <=> Fumarate + L-Arginine (R01086, EC 4.3.2.1). Catalysed by argininosuccinate lyase: argH (HAALTHF_11350n), HAALTHF_11360n.

## Methionine biosynthesis, aspartate => homoserine => methionine (module M00017, partly present)
1. L-Aspartate => 4-Phospho-L-aspartate. Reaction R00480 (HAALTHF_52840n, HAALTHF_52850n), as in step 1 of module M00016.
2. 4-Phospho-L-aspartate => L-Aspartate 4-semialdehyde. Reaction R02291 (HAALTHF_34400n), as in step 2 of module M00016.
3. L-Aspartate 4-semialdehyde => L-Homoserine. L-Homoserine + NAD+ <=> L-Aspartate 4-semialdehyde + NADH + H+ (R01773, EC 1.1.1.3). Catalysed by homoserine dehydrogenase: HAALTHF_02170n. Alternatively: L-Homoserine + NADP+ <=> L-Aspartate 4-semialdehyde + NADPH + H+ (R01775, EC 1.1.1.3). Catalysed by homoserine dehydrogenase: HAALTHF_02170n.
4. L-Homoserine => O-Succinyl-L-homoserine. Succinyl-CoA + L-Homoserine <=> CoA + O-Succinyl-L-homoserine (R01777, EC 2.3.1.46). Catalysed by homoserine O-acetyltransferase/O-succinyltransferase: metX (HAALTHF_03640n), HAALTHF_03650n.
5. O-Succinyl-L-homoserine => L-Cystathionine. Reaction R03260. No gene is listed for this step.
6. From the product of step 3: L-Homoserine => O-Phospho-L-homoserine. Reaction R01771. No gene is listed for this step.
7. O-Phospho-L-homoserine => L-Cystathionine. Reaction R13363. No gene is listed for this step.
8. L-Cystathionine => L-Homocysteine. L-Cystathionine + H2O <=> L-Homocysteine + Ammonia + Pyruvate (R01286, EC 4.4.1.13). Catalysed by cysteine-S-conjugate beta-lyase: HAALTHF_03330n, HAALTHF_03340n.
9. L-Homocysteine => L-Methionine. 5-Methyltetrahydrofolate + L-Homocysteine <=> Tetrahydrofolate + L-Methionine (R00946, EC 2.1.1.13). Catalysed by 5-methyltetrahydrofolate--homocysteine methyltransferase: HAALTHF_37650n. Alternatively: 5-Methyltetrahydropteroyltri-L-glutamate + L-Homocysteine <=> Tetrahydropteroyltri-L-glutamate + L-Methionine (R04405, EC 2.1.1.14). Catalysed by 5-methyltetrahydropteroyltriglutamate--homocysteine methyltransferase: metE (HAALTHF_19160n), HAALTHF_24990n.

## Isoleucine biosynthesis, pyruvate => 2-oxobutanoate (module M00535, partly present)
1. Pyruvate => (R)-2-Methylmalate. Reaction R07399. No gene is listed for this step.
2. (R)-2-Methylmalate => 2-Methylmaleate. (R)-2-Methylmalate <=> 2-Methylmaleate + H2O (R03896, EC 4.2.1.35). Catalysed by 3-isopropylmalate/(R)-2-methylmalate dehydratase large subunit: HAALTHF_34310n, HAALTHF_34320n; 3-isopropylmalate/(R)-2-methylmalate dehydratase small subunit: HAALTHF_34330n, HAALTHF_34340n.
3. 2-Methylmaleate => D-erythro-3-Methylmalate. 2-Methylmaleate + H2O <=> D-erythro-3-Methylmalate (R03898, EC 4.2.1.35). Catalysed by 3-isopropylmalate/(R)-2-methylmalate dehydratase large subunit: HAALTHF_34310n, HAALTHF_34320n; 3-isopropylmalate/(R)-2-methylmalate dehydratase small subunit: HAALTHF_34330n, HAALTHF_34340n.
4. D-erythro-3-Methylmalate => 2-Oxobutanoate. 2-Oxobutanoate + CO2 + NADH + H+ <=> D-erythro-3-Methylmalate + NAD+ (R00994, EC 1.1.1.85). Catalysed by 3-isopropylmalate dehydrogenase: HAALTHF_34360n, HAALTHF_34370n, HAALTHF_41990n.

## Cysteine biosynthesis, methionine => cysteine (module M00609, partly present)
1. L-Methionine => S-Adenosyl-L-methionine. Orthophosphate + Diphosphate + S-Adenosyl-L-methionine <=> ATP + L-Methionine + H2O (R00177, EC 2.5.1.6). Catalysed by S-adenosylmethionine synthetase: HAALTHF_08410n.
2. S-Adenosyl-L-methionine => S-Adenosyl-L-homocysteine. Reaction R10404. No gene is listed for this step.
3. S-Adenosyl-L-homocysteine => S-Ribosyl-L-homocysteine. S-Adenosyl-L-homocysteine + H2O <=> S-Ribosyl-L-homocysteine + Adenine (R00194, EC 3.2.2.9). Catalysed by adenosylhomocysteine nucleosidase: mtnN (HAALTHF_38550n).
4. S-Ribosyl-L-homocysteine => L-Homocysteine. S-Ribosyl-L-homocysteine <=> (S)-4,5-Dihydroxypentane-2,3-dione + L-Homocysteine (R01291, EC 4.4.1.21). Catalysed by S-ribosylhomocysteine lyase: luxS (HAALTHF_21830n).
5. L-Homocysteine => L-Cystathionine. Reaction R10305. No gene is listed for this step.
6. L-Cystathionine => L-Cysteine. Reaction R01001. No gene is listed for this step.

## Tyrosine biosynthesis, chorismate => arogenate => tyrosine (module M00040, partly present)
1. Chorismate <=> Prephenate (R01715, EC 5.4.99.5). Catalysed by chorismate mutase / prephenate dehydratase: pheA (HAALTHF_39150n).
2. Prephenate => L-Arogenate. Reaction R01731. No gene is listed for this step.
3. L-Arogenate => L-Tyrosine. L-Arogenate + NAD+ <=> L-Tyrosine + CO2 + NADH + H+ (R00732, EC 1.3.1.43). Catalysed by cyclohexadieny/prephenate dehydrogenase / 3-phosphoshikimate 1-carboxyvinyltransferase: HAALTHF_39130n.

## Formaldehyde assimilation, ribulose monophosphate pathway (module M00345, partly present)
1. D-Ribulose 5-phosphate + Formaldehyde <=> D-arabino-Hex-3-ulose 6-phosphate. Reaction R05338. No gene is listed for this step.
2. D-arabino-Hex-3-ulose 6-phosphate <=> D-Fructose 6-phosphate. Reaction R05339. No gene is listed for this step.
3. D-Fructose 6-phosphate <=> D-Fructose 1,6-bisphosphate. ATP + D-Fructose 6-phosphate <=> ADP + D-Fructose 1,6-bisphosphate (R00756, EC 2.7.1.11). Catalysed by ATP-dependent phosphofructokinase / diphosphate-dependent phosphofructokinase: HAALTHF_39570n, HAALTHF_39580n.
4. D-Fructose 1,6-bisphosphate <=> D-Glyceraldehyde 3-phosphate. D-Fructose 1,6-bisphosphate <=> Glycerone phosphate + D-Glyceraldehyde 3-phosphate (R01068, EC 4.1.2.13). Catalysed by fructose-bisphosphate aldolase, class II: fba (HAALTHF_08500n).

## Further reactions
N-Acetyl-L-citrulline => L-Citrulline. N-Acetyl-L-citrulline + H2O <=> Acetate + L-Citrulline (R09107, EC 3.5.1.16). Catalysed by acetylornithine deacetylase: HAALTHF_05570n, HAALTHF_05580n.
L-Threonine => 2-Oxobutanoate. L-Threonine <=> 2-Oxobutanoate + Ammonia (R00996, EC 4.3.1.19). Catalysed by threonine dehydratase: HAALTHF_08850n, HAALTHF_08860n.
O-Phospho-L-homoserine => L-Threonine. O-Phospho-L-homoserine + H2O <=> L-Threonine + Orthophosphate (R01466, EC 4.2.3.1). Catalysed by threonine synthase: HAALTHF_02140n.
Prephenate => Phenylpyruvate. Prephenate <=> Phenylpyruvate + H2O + CO2 (R01373, EC 4.2.1.51). Catalysed by chorismate mutase / prephenate dehydratase: pheA.
Phenylpyruvate => L-Phenylalanine. L-Phenylalanine + 2-Oxoglutarate <=> Phenylpyruvate + L-Glutamate (R00694, EC 2.6.1.9). Catalysed by histidinol-phosphate aminotransferase: hisC, HAALTHF_54840n.
Prephenate => 3-(4-Hydroxyphenyl)pyruvate. Prephenate + NAD+ <=> 3-(4-Hydroxyphenyl)pyruvate + CO2 + NADH + H+ (R01728, EC 1.3.1.12). Catalysed by cyclohexadieny/prephenate dehydrogenase / 3-phosphoshikimate 1-carboxyvinyltransferase: HAALTHF_39130n.
3-(4-Hydroxyphenyl)pyruvate => L-Tyrosine. L-Tyrosine + 2-Oxoglutarate <=> 3-(4-Hydroxyphenyl)pyruvate + L-Glutamate (R00734, EC 2.6.1.9). Catalysed by histidinol-phosphate aminotransferase: hisC, HAALTHF_54840n.
L-Arogenate => L-Phenylalanine. L-Arogenate <=> L-Phenylalanine + H2O + CO2 (R00691, EC 4.2.1.51). Catalysed by chorismate mutase / prephenate dehydratase: pheA.
D-Ribose 5-phosphate => 5-Phospho-alpha-D-ribose 1-diphosphate. ATP + D-Ribose 5-phosphate <=> AMP + 5-Phospho-alpha-D-ribose 1-diphosphate (R01049, EC 2.7.6.1). Catalysed by ribose-phosphate pyrophosphokinase: prs (HAALTHF_46400n).
L-Aspartate 4-semialdehyde => L-2,4-Diaminobutanoate. L-Glutamate + L-Aspartate 4-semialdehyde <=> 2-Oxoglutarate + L-2,4-Diaminobutanoate (R06977, EC 2.6.1.76). Catalysed by diaminobutyrate-2-oxoglutarate transaminase: HAALTHF_37840n.
3-Methyl-2-oxobutanoic acid => alpha-Isopropylmalate. alpha-Isopropylmalate + CoA <=> Acetyl-CoA + 3-Methyl-2-oxobutanoic acid + H2O (R01213, EC 2.3.3.13). Catalysed by 2-isopropylmalate synthase: HAALTHF_22090n, HAALTHF_30580n, HAALTHF_30590n.
alpha-Isopropylmalate => (2R,3S)-3-Isopropylmalate. (2R,3S)-3-Isopropylmalate <=> alpha-Isopropylmalate (R10170, EC 4.2.1.33). Catalysed by 3-isopropylmalate/(R)-2-methylmalate dehydratase large subunit: HAALTHF_34310n, HAALTHF_34320n; 3-isopropylmalate/(R)-2-methylmalate dehydratase small subunit: HAALTHF_34330n, HAALTHF_34340n.
(2R,3S)-3-Isopropylmalate => 4-Methyl-2-oxopentanoate. (2R,3S)-3-Isopropylmalate + NAD+ <=> 4-Methyl-2-oxopentanoate + CO2 + NADH + H+ (R10052, EC 1.1.1.85). Catalysed by 3-isopropylmalate dehydrogenase: HAALTHF_34360n, HAALTHF_34370n, HAALTHF_41990n.
L-Glutamate => L-Glutamine. ATP + L-Glutamate + Ammonia <=> ADP + Orthophosphate + L-Glutamine (R00253, EC 6.3.1.2). Catalysed by glutamine synthetase: glnA (HAALTHF_05820n).
L-Glutamine => L-Glutamate. 2 L-Glutamate + NADP+ <=> L-Glutamine + 2-Oxoglutarate + NADPH + H+ (R00114, EC 1.4.1.13). Catalysed by glutamate synthase (NADPH) large chain: HAALTHF_54050n; glutamate synthase (NADPH) small chain: HAALTHF_54030n.
L-Threonine <=> Glycine. L-Threonine <=> Glycine + Acetaldehyde (R00751, EC 4.1.2.48). Catalysed by threonine aldolase: HAALTHF_27100n, ltaE (HAALTHF_50740n).
Glycine <=> L-Serine. 5,10-Methylenetetrahydrofolate + Glycine + H2O <=> Tetrahydrofolate + L-Serine (R00945, EC 2.1.2.1). Catalysed by glycine hydroxymethyltransferase: glyA (HAALTHF_27830n).
L-Serine => Pyruvate. L-Serine <=> Pyruvate + Ammonia (R00220, EC 4.3.1.17, 4.3.1.19). Catalysed by L-serine dehydratase: HAALTHF_22750n; threonine dehydratase: HAALTHF_08850n, HAALTHF_08860n.
2-Oxoglutarate <=> L-Glutamate. L-Alanine + 2-Oxoglutarate <=> Pyruvate + L-Glutamate (R00258, EC 2.6.1.2). Catalysed by alanine-synthesizing transaminase: HAALTHF_47070n.
(S)-1-Pyrroline-5-carboxylate => L-Proline. L-Proline + NAD+ <=> (S)-1-Pyrroline-5-carboxylate + NADH + H+ (R01248, EC 1.5.1.2). Catalysed by pyrroline-5-carboxylate reductase: proC.
L-Histidinol => L-Histidine. L-Histidinol + 2 NAD+ + H2O <=> L-Histidine + 2 NADH + 2 H+ (R01158, EC 1.1.1.23). Catalysed by histidinol dehydrogenase: HAALTHF_32110n.
L-Leucine <=> 4-Methyl-2-oxopentanoate. L-Leucine + 2-Oxoglutarate <=> 4-Methyl-2-oxopentanoate + L-Glutamate (R01090, EC 2.6.1.42). Catalysed by branched-chain amino acid aminotransferase: HAALTHF_00900n.

## Modules complete in this genome
Valine/isoleucine biosynthesis, pyruvate => valine / 2-oxobutanoate => isoleucine (M00019)
Serine biosynthesis, glycerate-3P => serine (M00020)
Shikimate pathway, phosphoenolpyruvate + erythrose-4P => chorismate (M00022)
Tryptophan biosynthesis, chorismate => tryptophan (M00023)
Histidine biosynthesis, PRPP => histidine (M00026)
Ornithine biosynthesis, glutamate => ornithine (M00028)
Citrate cycle, first carbon oxidation, oxaloacetate => 2-oxoglutarate (M00010)
Glycolysis, core module involving three-carbon compounds (M00002)
PRPP biosynthesis, ribose-5P => PRPP (M00005)
Pentose phosphate pathway, non-oxidative phase, fructose-6P => ribose-5P (M00007)
Proline biosynthesis, glutamate => proline (M00015)
Lysine biosynthesis, succinyl-DAP pathway, aspartate => lysine (M00016)
Isoleucine biosynthesis, threonine => 2-oxobutanoate => isoleucine (M00570)
Leucine biosynthesis, 2-oxoisovalerate => 2-oxoisocaproate (M00432)
Arginine biosynthesis, ornithine => arginine (M00844)
